Pathway: Biosynthesis of cofactors - Helicobacter pylori Aklavik86
KEGG pathway hpyk01240
Organism: Helicobacter pylori Aklavik86 (Prokaryotes > Bacteria > Campylobacterota > Helicobacter)
Projected from a reference pathway through KEGG orthologs, so not all of it need apply to this organism.
Class: Pathway map

## Heme biosynthesis, plants and bacteria, glutamate => heme (module M00121, complete in this genome)
1) L-Glutamate => L-Glutamyl-tRNA(Glu). tRNA(Glu) + L-Glutamate + ATP <=> L-Glutamyl-tRNA(Glu) + Diphosphate + AMP (R05578, EC 6.1.1.17, 6.1.1.24). Catalysed by glutamyl-tRNA synthetase: gltX (HPAKL86_03335); nondiscriminating glutamyl-tRNA synthetase: HPAKL86_04850.
2) L-Glutamyl-tRNA(Glu) => (S)-4-Amino-5-oxopentanoate. L-Glutamyl-tRNA(Glu) + NADPH + H+ <=> (S)-4-Amino-5-oxopentanoate + tRNA(Glu) + NADP+ (R04109, EC 1.2.1.70). Catalysed by glutamyl-tRNA reductase: hemA (HPAKL86_02170).
3) (S)-4-Amino-5-oxopentanoate => 5-Aminolevulinate. 5-Aminolevulinate <=> (S)-4-Amino-5-oxopentanoate (R02272, EC 5.4.3.8). Catalysed by glutamate-1-semialdehyde 2,1-aminomutase: HPAKL86_04655.
4) 5-Aminolevulinate => Porphobilinogen. 2 5-Aminolevulinate <=> Porphobilinogen + 2 H2O (R00036, EC 4.2.1.24). Catalysed by porphobilinogen synthase: HPAKL86_06180.
5) Porphobilinogen => Hydroxymethylbilane. 4 Porphobilinogen + H2O <=> Hydroxymethylbilane + 4 Ammonia (R00084, EC 2.5.1.61). Catalysed by hydroxymethylbilane synthase: hemC (HPAKL86_02160).
6) Hydroxymethylbilane => Uroporphyrinogen III. Hydroxymethylbilane <=> Uroporphyrinogen III + H2O (R03165, EC 4.2.1.75). Catalysed by uroporphyrinogen-III synthase: hemD (HPAKL86_01255).
7) Uroporphyrinogen III => Coproporphyrinogen III. Uroporphyrinogen III <=> Coproporphyrinogen III + 4 CO2 (R03197, EC 4.1.1.37). Catalysed by uroporphyrinogen decarboxylase: hemE (HPAKL86_02095).
8) Coproporphyrinogen III => Protoporphyrinogen IX. Coproporphyrinogen III + 2 S-Adenosyl-L-methionine <=> Protoporphyrinogen IX + 2 CO2 + 2 L-Methionine + 2 5'-Deoxyadenosine (R06895, EC 1.3.98.3). Catalysed by oxygen-independent coproporphyrinogen III oxidase: HPAKL86_04290.
9) Protoporphyrinogen IX => Protoporphyrin. Protoporphyrinogen IX + 3 Acceptor <=> Protoporphyrin + 3 Reduced acceptor (R12605, EC 1.3.99.-). Catalysed by protoporphyrinogen IX oxidase: HPAKL86_00515.
10) Protoporphyrin => Heme. Protoporphyrin + Fe2+ <=> Heme + 2 H+ (R00310, EC 4.98.1.1). Catalysed by protoporphyrin/coproporphyrin ferrochelatase: hemH (HPAKL86_05530).

## Pyrimidine ribonucleotide biosynthesis, UMP => UDP/UTP,CDP/CTP (module M00052, complete in this genome)
1) UMP <=> UDP. ATP + UMP <=> ADP + UDP (R00158, EC 2.7.4.22). Catalysed by uridylate kinase: pyrH (HPAKL86_05115).
2) UDP <=> UTP. ATP + UDP <=> ADP + UTP (R00156, EC 2.7.4.6). Catalysed by nucleoside-diphosphate kinase: ndk (HPAKL86_05985).
3) UTP => CTP. ATP + UTP + Ammonia <=> ADP + Orthophosphate + CTP (R00571, EC 6.3.4.2). Catalysed by CTP synthase: pyrG (HPAKL86_03565). Alternatively: ATP + UTP + L-Glutamine + H2O <=> ADP + Orthophosphate + CTP + L-Glutamate (R00573, EC 6.3.4.2). Catalysed by CTP synthase: pyrG.
4) CTP <=> CDP. ATP + CDP <=> ADP + CTP (R00570, EC 2.7.4.6). Catalysed by nucleoside-diphosphate kinase: ndk.

## Coenzyme A biosynthesis, pantothenate => CoA (module M00120, complete in this genome)
1) Pantothenate => D-4'-Phosphopantothenate. ATP + Pantothenate <=> ADP + D-4'-Phosphopantothenate (R03018, EC 2.7.1.33). Catalysed by type III pantothenate kinase: HPAKL86_02745.
2) D-4'-Phosphopantothenate => (R)-4'-Phosphopantothenoyl-L-cysteine. CTP + D-4'-Phosphopantothenate + L-Cysteine <=> CMP + Diphosphate + (R)-4'-Phosphopantothenoyl-L-cysteine (R04231, EC 6.3.2.5). Catalysed by phosphopantothenoylcysteine decarboxylase / phosphopantothenate---cysteine ligase: HPAKL86_02845.
3) (R)-4'-Phosphopantothenoyl-L-cysteine => Pantetheine 4'-phosphate. (R)-4'-Phosphopantothenoyl-L-cysteine <=> Pantetheine 4'-phosphate + CO2 (R03269, EC 4.1.1.36). Catalysed by phosphopantothenoylcysteine decarboxylase / phosphopantothenate---cysteine ligase: HPAKL86_02845.
4) Pantetheine 4'-phosphate => Dephospho-CoA. ATP + Pantetheine 4'-phosphate <=> Diphosphate + Dephospho-CoA (R03035, EC 2.7.7.3). Catalysed by pantetheine-phosphate adenylyltransferase: coaD (HPAKL86_00565).
5) Dephospho-CoA => CoA. ATP + Dephospho-CoA <=> ADP + CoA (R00130, EC 2.7.1.24). Catalysed by dephospho-CoA kinase: coaE (HPAKL86_02890).

## Biotin biosynthesis, pimeloyl-ACP/CoA => biotin (module M00123, complete in this genome)
1) Pimeloyl-[acyl-carrier protein] => 8-Amino-7-oxononanoate. Pimeloyl-[acyl-carrier protein] + L-Alanine <=> 8-Amino-7-oxononanoate + Acyl-carrier protein + CO2 (R10124, EC 2.3.1.47). Catalysed by 8-amino-7-oxononanoate synthase: HPAKL86_02055.
2) New starting compound: Pimeloyl-CoA => 8-Amino-7-oxononanoate. Pimeloyl-CoA + L-Alanine <=> 8-Amino-7-oxononanoate + CoA + CO2 (R03210, EC 2.3.1.47). Catalysed by 8-amino-7-oxononanoate synthase: HPAKL86_02055.
3) 8-Amino-7-oxononanoate => 7,8-Diaminononanoate. S-Adenosyl-L-methionine + 8-Amino-7-oxononanoate <=> S-Adenosyl-4-methylthio-2-oxobutanoate + 7,8-Diaminononanoate (R03231, EC 2.6.1.62). Catalysed by adenosylmethionine---8-amino-7-oxononanoate aminotransferase: HPAKL86_05120.
4) 7,8-Diaminononanoate => Dethiobiotin. ATP + 7,8-Diaminononanoate + CO2 <=> ADP + Orthophosphate + Dethiobiotin (R03182, EC 6.3.3.3). Catalysed by dethiobiotin synthetase: HPAKL86_00110.
5) Dethiobiotin => Biotin. Dethiobiotin + Sulfur donor + 2 S-Adenosyl-L-methionine + 2 e- + 2 H+ <=> Biotin + 2 L-Methionine + 2 5'-Deoxyadenosine (R01078, EC 2.8.1.6). Catalysed by biotin synthase: HPAKL86_00595.

## Menaquinone biosynthesis, modified futalosine pathway (module M00931, complete in this genome)
1) Chorismate => 3-[(1-Carboxyvinyl)oxy]benzoate. Chorismate <=> 3-[(1-Carboxyvinyl)oxy]benzoate + H2O (R10666, EC 4.2.1.151). Catalysed by chorismate dehydratase: HPAKL86_05080.
2) 3-[(1-Carboxyvinyl)oxy]benzoate => 6-Amino-6-deoxyfutalosine. S-Adenosyl-L-methionine + 3-[(1-Carboxyvinyl)oxy]benzoate + H2O <=> 6-Amino-6-deoxyfutalosine + L-Methionine + HCO3- (R10667, EC 2.5.1.120). Catalysed by aminodeoxyfutalosine synthase: HPAKL86_04235.
3) 6-Amino-6-deoxyfutalosine => Dehypoxanthine futalosine. 6-Amino-6-deoxyfutalosine + H2O <=> Dehypoxanthine futalosine + Adenine (R10668, EC 3.2.2.30). Catalysed by adenosylhomocysteine/aminodeoxyfutalosine nucleosidase: HPAKL86_01610.
4) Dehypoxanthine futalosine => Cyclic dehypoxanthine futalosine. Dehypoxanthine futalosine + S-Adenosyl-L-methionine <=> Cyclic dehypoxanthine futalosine + 5'-Deoxyadenosine + L-Methionine (R08588, EC 1.21.98.1). Catalysed by cyclic dehypoxanthinyl futalosine synthase: HPAKL86_04245.
5) Cyclic dehypoxanthine futalosine => 1,4-Dihydroxy-6-naphthoate. Cyclic dehypoxanthine futalosine <=> 1,4-Dihydroxy-6-naphthoate + Glycerone (R08589, EC 4.1.99.29). Catalysed by 5,8-dihydroxy-2-naphthoate synthase: HPAKL86_06240.

## Adenine ribonucleotide biosynthesis, IMP => ADP,ATP (module M00049, complete in this genome)
1) IMP => N6-(1,2-Dicarboxyethyl)-AMP. GTP + IMP + L-Aspartate <=> GDP + Orthophosphate + N6-(1,2-Dicarboxyethyl)-AMP (R01135, EC 6.3.4.4). Catalysed by adenylosuccinate synthase: HPAKL86_02245.
2) N6-(1,2-Dicarboxyethyl)-AMP => AMP. N6-(1,2-Dicarboxyethyl)-AMP <=> Fumarate + AMP (R01083, EC 4.3.2.2). Catalysed by adenylosuccinate lyase: HPAKL86_05780.
3) AMP => ADP. ATP + AMP <=> 2 ADP (R00127, EC 2.7.4.3). Catalysed by adenylate kinase: adk (HPAKL86_04195).
4) ADP => ATP. ATP + NDP <=> ADP + Nucleoside triphosphate (R00331, EC 2.7.4.6). Catalysed by nucleoside-diphosphate kinase: ndk.

## Pimeloyl-ACP biosynthesis, BioC-BioH pathway, malonyl-ACP => pimeloyl-ACP (module M00572, partly present)
1) Malonyl-[acyl-carrier protein] => Malonyl-[acp] methyl ester. S-Adenosyl-L-methionine + Malonyl-[acyl-carrier protein] <=> S-Adenosyl-L-homocysteine + Malonyl-[acp] methyl ester (R09543, EC 2.1.1.197). Catalysed by malonyl-CoA O-methyltransferase: HPAKL86_06665.
2) Malonyl-[acp] methyl ester => 3-Ketoglutaryl-[acp] methyl ester. Malonyl-[acp] methyl ester + Malonyl-[acyl-carrier protein] <=> 3-Ketoglutaryl-[acp] methyl ester + CO2 + Acyl-carrier protein (R10115, EC 2.3.1.179). Catalysed by 3-oxoacyl-[acyl-carrier-protein] synthase II: HPAKL86_03970.
3) 3-Ketoglutaryl-[acp] methyl ester => 3-Hydroxyglutaryl-[acp] methyl ester. 3-Ketoglutaryl-[acp] methyl ester + NADPH + H+ <=> 3-Hydroxyglutaryl-[acp] methyl ester + NADP+ (R10116, EC 1.1.1.100). Catalysed by 3-oxoacyl-[acyl-carrier protein] reductase: fabG (HPAKL86_03980).
4) 3-Hydroxyglutaryl-[acp] methyl ester => Enoylglutaryl-[acp] methyl ester. 3-Hydroxyglutaryl-[acp] methyl ester <=> Enoylglutaryl-[acp] methyl ester + H2O (R10117, EC 4.2.1.59). Catalysed by 3-hydroxyacyl-[acyl-carrier-protein] dehydratase: fabZ (HPAKL86_00660).
5) Enoylglutaryl-[acp] methyl ester => Glutaryl-[acp] methyl ester. Enoylglutaryl-[acp] methyl ester + NADPH + H+ <=> Glutaryl-[acp] methyl ester + NADP+ (R10118, EC 1.3.1.10). Catalysed by enoyl-[acyl-carrier protein] reductase I: HPAKL86_06015.
6) Glutaryl-[acp] methyl ester => 3-Ketopimeloyl-[acp] methyl ester. Glutaryl-[acp] methyl ester + Malonyl-[acyl-carrier protein] <=> 3-Ketopimeloyl-[acp] methyl ester + CO2 + Acyl-carrier protein (R10119, EC 2.3.1.179). Catalysed by 3-oxoacyl-[acyl-carrier-protein] synthase II: HPAKL86_03970.
7) 3-Ketopimeloyl-[acp] methyl ester => 3-Hydroxypimeloyl-[acp] methyl ester. 3-Ketopimeloyl-[acp] methyl ester + NADPH + H+ <=> 3-Hydroxypimeloyl-[acp] methyl ester + NADP+ (R10120, EC 1.1.1.100). Catalysed by 3-oxoacyl-[acyl-carrier protein] reductase: fabG.
8) 3-Hydroxypimeloyl-[acp] methyl ester => Enoylpimeloyl-[acp] methyl ester. 3-Hydroxypimeloyl-[acp] methyl ester <=> Enoylpimeloyl-[acp] methyl ester + H2O (R10121, EC 4.2.1.59). Catalysed by 3-hydroxyacyl-[acyl-carrier-protein] dehydratase: fabZ.
9) Enoylpimeloyl-[acp] methyl ester => Pimeloyl-[acyl-carrier protein] methyl ester. Enoylpimeloyl-[acp] methyl ester + NADPH + H+ <=> Pimeloyl-[acyl-carrier protein] methyl ester + NADP+ (R10122, EC 1.3.1.10). Catalysed by enoyl-[acyl-carrier protein] reductase I: HPAKL86_06015.
10) Pimeloyl-[acyl-carrier protein] methyl ester => Pimeloyl-[acyl-carrier protein]. Reaction R09725. No gene is listed for this step.

## Riboflavin biosynthesis, plants and bacteria, GTP => riboflavin/FMN/FAD (module M00125, partly present)
1) GTP => 2,5-Diamino-6-(5-phospho-D-ribosylamino)pyrimidin-4(3H)-one. GTP + 4 H2O <=> Formate + 2,5-Diamino-6-(5-phospho-D-ribosylamino)pyrimidin-4(3H)-one + 2 Orthophosphate (R00425, EC 3.5.4.25). Catalysed by GTP cyclohydrolase II: ribA (HPAKL86_03770); 3,4-dihydroxy 2-butanone 4-phosphate synthase / GTP cyclohydrolase II: HPAKL86_03760.
2) 2,5-Diamino-6-(5-phospho-D-ribosylamino)pyrimidin-4(3H)-one => 5-Amino-6-(5'-phosphoribosylamino)uracil. 2,5-Diamino-6-(5-phospho-D-ribosylamino)pyrimidin-4(3H)-one + H2O <=> 5-Amino-6-(5'-phosphoribosylamino)uracil + Ammonia (R03459, EC 3.5.4.26). Catalysed by diaminohydroxyphosphoribosylaminopyrimidine deaminase / 5-amino-6-(5-phosphoribosylamino)uracil reductase: HPAKL86_06925.
3) 5-Amino-6-(5'-phosphoribosylamino)uracil => 5-Amino-6-(5'-phospho-D-ribitylamino)uracil. 5-Amino-6-(5'-phospho-D-ribitylamino)uracil + NADP+ <=> 5-Amino-6-(5'-phosphoribosylamino)uracil + NADPH + H+ (R03458, EC 1.1.1.193). Catalysed by diaminohydroxyphosphoribosylaminopyrimidine deaminase / 5-amino-6-(5-phosphoribosylamino)uracil reductase: HPAKL86_06925.
4) 5-Amino-6-(5'-phospho-D-ribitylamino)uracil => 5-Amino-6-(1-D-ribitylamino)uracil. Reaction R07280. No gene is listed for this step.
5) New starting compound: D-Ribulose 5-phosphate => L-3,4-Dihydroxybutan-2-one 4-phosphate. D-Ribulose 5-phosphate <=> L-3,4-Dihydroxybutan-2-one 4-phosphate + Formate (R07281, EC 4.1.99.12). Catalysed by 3,4-dihydroxy 2-butanone 4-phosphate synthase / GTP cyclohydrolase II: HPAKL86_03760.
6) 5-Amino-6-(1-D-ribitylamino)uracil + L-3,4-Dihydroxybutan-2-one 4-phosphate => 6,7-Dimethyl-8-(D-ribityl)lumazine. 5-Amino-6-(1-D-ribitylamino)uracil + L-3,4-Dihydroxybutan-2-one 4-phosphate <=> 6,7-Dimethyl-8-(D-ribityl)lumazine + 2 H2O + Orthophosphate (R04457, EC 2.5.1.78). Catalysed by 6,7-dimethyl-8-ribityllumazine synthase: ribH (HPAKL86_00010).
7) 6,7-Dimethyl-8-(D-ribityl)lumazine => Riboflavin. 2 6,7-Dimethyl-8-(D-ribityl)lumazine <=> Riboflavin + 5-Amino-6-(1-D-ribitylamino)uracil (R00066, EC 2.5.1.9). Catalysed by riboflavin synthase: HPAKL86_00780.
8) Riboflavin => FMN. ATP + Riboflavin <=> ADP + FMN (R00549, EC 2.7.1.26). Catalysed by riboflavin kinase / FMN adenylyltransferase: HPAKL86_04040.
9) FMN => FAD. ATP + FMN <=> Diphosphate + FAD (R00161, EC 2.7.7.2). Catalysed by riboflavin kinase / FMN adenylyltransferase: HPAKL86_04040.

## De novo pyrimidine biosynthesis, glutamine (+ PRPP) => UMP (module M00051, partly present)
1) L-Glutamine => Carbamoyl phosphate. 2 ATP + L-Glutamine + HCO3- + H2O <=> 2 ADP + Orthophosphate + L-Glutamate + Carbamoyl phosphate (R00575, EC 6.3.5.5). Catalysed by carbamoyl-phosphate synthase large subunit: carB (HPAKL86_04620); carbamoyl-phosphate synthase small subunit: HPAKL86_01245.
2) Carbamoyl phosphate => N-Carbamoyl-L-aspartate. Carbamoyl phosphate + L-Aspartate <=> Orthophosphate + N-Carbamoyl-L-aspartate (R01397, EC 2.1.3.2). Catalysed by aspartate carbamoyltransferase catalytic subunit: pyrB (HPAKL86_04055).
3) N-Carbamoyl-L-aspartate => (S)-Dihydroorotate. (S)-Dihydroorotate + H2O <=> N-Carbamoyl-L-aspartate (R01993, EC 3.5.2.3). Catalysed by dihydroorotase: HPAKL86_01965, HPAKL86_02560.
4) (S)-Dihydroorotate => Orotate. (S)-Dihydroorotate + Quinone <=> Orotate + Hydroquinone (R01868, EC 1.3.5.2). Catalysed by dihydroorotate dehydrogenase: HPAKL86_03255.
5) Orotate + 5-Phospho-alpha-D-ribose 1-diphosphate => Orotidine 5'-phosphate. Orotidine 5'-phosphate + Diphosphate <=> Orotate + 5-Phospho-alpha-D-ribose 1-diphosphate (R01870, EC 2.4.2.10). Catalysed by orotate phosphoribosyltransferase: pyrE (HPAKL86_06680).
6) Orotidine 5'-phosphate => UMP. Orotidine 5'-phosphate <=> UMP + CO2 (R00965, EC 4.1.1.23). Catalysed by orotidine-5'-phosphate decarboxylase: HPAKL86_00025.

## NAD biosynthesis, aspartate => quinolinate => NAD (module M00115, partly present)
1) L-Aspartate => Iminoaspartate. Reaction R00481 or R07410 or R07407. No gene is listed for this step.
2) Iminoaspartate => Quinolinate. Quinolinate + 2 H2O + Orthophosphate <=> Iminoaspartate + Glycerone phosphate (R04292, EC 2.5.1.72). Catalysed by quinolinate synthase: HPAKL86_06815.
3) Quinolinate => Nicotinate D-ribonucleotide. Nicotinate D-ribonucleotide + Diphosphate + CO2 <=> Quinolinate + 5-Phospho-alpha-D-ribose 1-diphosphate (R03348, EC 2.4.2.19). Catalysed by nicotinate-nucleotide pyrophosphorylase (carboxylating): HPAKL86_06810.
4) Nicotinate D-ribonucleotide => Deamino-NAD+. ATP + Nicotinate D-ribonucleotide <=> Diphosphate + Deamino-NAD+ (R03005, EC 2.7.7.18). Catalysed by nicotinate-nucleotide adenylyltransferase: HPAKL86_07090.
5) Deamino-NAD+ => NAD+. ATP + Deamino-NAD+ + Ammonia <=> AMP + Diphosphate + NAD+ (R00189, EC 6.3.1.5). Catalysed by NAD+ synthase: HPAKL86_03510.

## Pantothenate biosynthesis, valine/L-aspartate => pantothenate (module M00119, partly present)
1) L-Valine <=> 3-Methyl-2-oxobutanoic acid. L-Valine + 2-Oxoglutarate <=> 3-Methyl-2-oxobutanoic acid + L-Glutamate (R01214, EC 2.6.1.42). Catalysed by branched-chain amino acid aminotransferase: HPAKL86_06995.
2) 3-Methyl-2-oxobutanoic acid => 2-Dehydropantoate. 5,10-Methylenetetrahydrofolate + 3-Methyl-2-oxobutanoic acid + H2O <=> Tetrahydrofolate + 2-Dehydropantoate (R01226, EC 2.1.2.11). Catalysed by 3-methyl-2-oxobutanoate hydroxymethyltransferase: panB (HPAKL86_03020).
3) 2-Dehydropantoate => (R)-Pantoate. Reaction R02472. No gene is listed for this step.
4) New starting compound: L-Aspartate => beta-Alanine. L-Aspartate <=> beta-Alanine + CO2 (R00489, EC 4.1.1.11). Catalysed by aspartate 1-decarboxylase: HPAKL86_00085.
5) (R)-Pantoate + beta-Alanine => Pantothenate. ATP + (R)-Pantoate + beta-Alanine <=> AMP + Diphosphate + Pantothenate (R02473, EC 6.3.2.1). Catalysed by pantoate--beta-alanine ligase: panC (HPAKL86_00030).

## C1-unit interconversion, prokaryotes (module M00140, partly present)
1) Tetrahydrofolate => 5,10-Methylenetetrahydrofolate. 5,10-Methylenetetrahydrofolate + Glycine + H2O <=> Tetrahydrofolate + L-Serine (R00945, EC 2.1.2.1). Catalysed by glycine hydroxymethyltransferase: HPAKL86_06070.
2) 5,10-Methylenetetrahydrofolate <=> 5,10-Methenyltetrahydrofolate. 5,10-Methylenetetrahydrofolate + NADP+ <=> 5,10-Methenyltetrahydrofolate + NADPH (R01220, EC 1.5.1.5). Catalysed by methylenetetrahydrofolate dehydrogenase (NADP+) / methenyltetrahydrofolate cyclohydrolase: HPAKL86_01945.
3) 5,10-Methenyltetrahydrofolate <=> 10-Formyltetrahydrofolate. 5,10-Methenyltetrahydrofolate + H2O <=> 10-Formyltetrahydrofolate + H+ (R01655, EC 3.5.4.9). Catalysed by methylenetetrahydrofolate dehydrogenase (NADP+) / methenyltetrahydrofolate cyclohydrolase: HPAKL86_01945.
4) 10-Formyltetrahydrofolate => Tetrahydrofolate. Reaction R00943. No gene is listed for this step.

## Further reactions
- Demethylmenaquinol => Menaquinol. Demethylmenaquinol + S-Adenosyl-L-methionine <=> Menaquinol + S-Adenosyl-L-homocysteine (R09736, EC 2.1.1.163). Catalysed by demethylmenaquinone methyltransferase / 2-methoxy-6-polyprenyl-1,4-benzoquinol methylase: ubiE (HPAKL86_00520).
- 4-Hydroxybenzoate + all-trans-Polyprenyl diphosphate => 4-Hydroxy-3-polyprenylbenzoate. all-trans-Polyprenyl diphosphate + 4-Hydroxybenzoate <=> 4-Hydroxy-3-polyprenylbenzoate + Diphosphate (R05000, EC 2.5.1.39). Catalysed by 4-hydroxybenzoate polyprenyltransferase: ubiA (HPAKL86_06835).
- 4-Hydroxy-3-polyprenylbenzoate => 2-Polyprenylphenol. 2-Polyprenylphenol + CO2 <=> 4-Hydroxy-3-polyprenylbenzoate (R04985, EC 4.1.1.98). Catalysed by 4-hydroxy-3-polyprenylbenzoate decarboxylase: HPAKL86_05640; flavin prenyltransferase: HPAKL86_00560.
- 2-Methoxy-6-all-trans-polyprenyl-1,4-benzoquinol => 5-Methoxy-2-methyl-3-(all-trans-polyprenyl)benzene-1,4-diol. S-Adenosyl-L-methionine + 2-Methoxy-6-all-trans-polyprenyl-1,4-benzoquinol <=> S-Adenosyl-L-homocysteine + 5-Methoxy-2-methyl-3-(all-trans-polyprenyl)benzene-1,4-diol (R09737, EC 2.1.1.201). Catalysed by demethylmenaquinone methyltransferase / 2-methoxy-6-polyprenyl-1,4-benzoquinol methylase: ubiE.
- Coproporphyrin III => Fe-coproporphyrin III. Fe-coproporphyrin III + 2 H+ <=> Coproporphyrin III + Fe2+ (R11329, EC 4.99.1.9). Catalysed by protoporphyrin/coproporphyrin ferrochelatase: hemH.
- 7,8-Dihydroneopterin => 6-(Hydroxymethyl)-7,8-dihydropterin. 7,8-Dihydroneopterin <=> Glycolaldehyde + 6-(Hydroxymethyl)-7,8-dihydropterin (R03504, EC 4.1.2.25). Catalysed by 7,8-dihydroneopterin aldolase/epimerase/oxygenase: HPAKL86_06950.
- 6-(Hydroxymethyl)-7,8-dihydropterin => Dihydropteroate. 6-(Hydroxymethyl)-7,8-dihydropterin + 4-Aminobenzoate <=> Dihydropteroate + H2O (R03066, EC 2.5.1.15). Catalysed by dihydropteroate synthase: HPAKL86_01215.
- 6-Hydroxymethyl-7,8-dihydropterin diphosphate => Dihydropteroate. 6-Hydroxymethyl-7,8-dihydropterin diphosphate + 4-Aminobenzoate <=> Diphosphate + Dihydropteroate (R03067, EC 2.5.1.15). Catalysed by dihydropteroate synthase: HPAKL86_01215.
- Dihydropteroate => Dihydrofolate. ATP + Dihydropteroate + L-Glutamate <=> ADP + Orthophosphate + Dihydrofolate (R02237, EC 6.3.2.12, 6.3.2.17). Catalysed by dihydrofolate synthase / folylpolyglutamate synthase: HPAKL86_06430.
- D-Glucose 1-phosphate => UDP-glucose. UTP + D-Glucose 1-phosphate <=> Diphosphate + UDP-glucose (R00289, EC 2.7.7.9). Catalysed by UTP--glucose-1-phosphate uridylyltransferase: HPAKL86_04835.
- O-Phospho-4-hydroxy-L-threonine => 2-Amino-3-oxo-4-phosphonooxybutyrate. O-Phospho-4-hydroxy-L-threonine + NAD+ <=> 2-Amino-3-oxo-4-phosphonooxybutyrate + NADH + H+ (R05681, EC 1.1.1.262). Catalysed by 4-hydroxythreonine-4-phosphate dehydrogenase: pdxA (HPAKL86_00140).
- 2-Amino-3-oxo-4-phosphonooxybutyrate => 3-Amino-2-oxopropyl phosphate. 2-Amino-3-oxo-4-phosphonooxybutyrate <=> 3-Amino-2-oxopropyl phosphate + CO2 (R07406, EC 1.1.1.262). Catalysed by 4-hydroxythreonine-4-phosphate dehydrogenase: pdxA.
- 3-Amino-2-oxopropyl phosphate => Pyridoxine phosphate. 3-Amino-2-oxopropyl phosphate + 1-Deoxy-D-xylulose 5-phosphate <=> Pyridoxine phosphate + Orthophosphate + 2 H2O (R05838, EC 2.6.99.2). Catalysed by pyridoxine 5-phosphate synthase: HPAKL86_00145.
- Thiamine => Thiamin diphosphate. ATP + Thiamine <=> AMP + Thiamin diphosphate (R00619, EC 2.7.6.2). Catalysed by thiamine pyrophosphokinase: HPAKL86_06775.
- 6-Amino-6-deoxyfutalosine => Futalosine. 6-Amino-6-deoxyfutalosine + H2O <=> Futalosine + Ammonia (R10695, EC 3.5.4.40). Catalysed by aminodeoxyfutalosine deaminase: HPAKL86_02565.
- GTP => (8S)-3',8-Cyclo-7,8-dihydroguanosine 5'-triphosphate. GTP + S-Adenosyl-L-methionine + Reduced acceptor <=> (8S)-3',8-Cyclo-7,8-dihydroguanosine 5'-triphosphate + 5'-Deoxyadenosine + L-Methionine + Acceptor (R09394, EC 4.1.99.22). Catalysed by GTP 3',8-cyclase: moaA (HPAKL86_05055).
- 8-Amino-7-(carboxyamino)nonanoate => Dethiobiotin. 8-Amino-7-(carboxyamino)nonanoate + ATP <=> Dethiobiotin + ADP + Orthophosphate (R12934, EC 6.3.3.3). Catalysed by dethiobiotin synthetase: HPAKL86_00110.
- Chorismate => 4-Amino-4-deoxychorismate. Chorismate + L-Glutamine <=> 4-Amino-4-deoxychorismate + L-Glutamate (R01716, EC 2.6.1.85). Catalysed by para-aminobenzoate synthetase / 4-amino-4-deoxychorismate lyase: HPAKL86_02695.
- 4-Amino-4-deoxychorismate => 4-Aminobenzoate. 4-Amino-4-deoxychorismate <=> 4-Aminobenzoate + Pyruvate (R05553, EC 4.1.3.38). Catalysed by para-aminobenzoate synthetase / 4-amino-4-deoxychorismate lyase: HPAKL86_02695.
- GTP => 7,8-Dihydroneopterin 3'-triphosphate. GTP + H2O <=> 7,8-Dihydroneopterin 3'-triphosphate + Formate (R00424, EC 3.5.4.16). Catalysed by GTP cyclohydrolase IA: folE (HPAKL86_03405); GTP cyclohydrolase I: HPAKL86_04720.
- 7,8-Dihydroneopterin 3'-triphosphate => 6-Pyruvoyltetrahydropterin. 7,8-Dihydroneopterin 3'-triphosphate <=> 6-Pyruvoyltetrahydropterin + Triphosphate (R04286, EC 4.2.3.12). Catalysed by 6-pyruvoyltetrahydropterin/6-carboxytetrahydropterin synthase: HPAKL86_03385.
- NAD+ => NADP+. ATP + NAD+ <=> ADP + NADP+ (R00104, EC 2.7.1.23). Catalysed by NAD+ kinase: HPAKL86_00395.
- Tetrahydrofolate <=> THF-L-glutamate. ATP + Tetrahydrofolate + L-Glutamate <=> ADP + Orthophosphate + THF-L-glutamate (R00942, EC 6.3.2.17). Catalysed by dihydrofolate synthase / folylpolyglutamate synthase: HPAKL86_06430.
- L-Methionine => S-Adenosyl-L-methionine. Orthophosphate + Diphosphate + S-Adenosyl-L-methionine <=> ATP + L-Methionine + H2O (R00177, EC 2.5.1.6). Catalysed by S-adenosylmethionine synthetase: HPAKL86_05990.
- L-Cysteine => [Enzyme]-S-sulfanylcysteine. [Enzyme]-cysteine + L-Cysteine <=> [Enzyme]-S-sulfanylcysteine + L-Alanine (R07460, EC 2.8.1.7). Catalysed by cysteine desulfurase: HPAKL86_01685.
- THF-polyglutamate <=> THF-polyglutamate. ATP + THF-polyglutamate(n) + L-Glutamate <=> ADP + Orthophosphate + THF-polyglutamate(n+1) (R04241, EC 6.3.2.17). Catalysed by dihydrofolate synthase / folylpolyglutamate synthase: HPAKL86_06430.

## Other genes on the map
- HPAKL86_03130: 2-amino-4-hydroxy-6-hydroxymethyldihydropteridine pyrophosphokinase [K00950; EC 2.7.6.3]

## Modules complete in this genome
- Adenine ribonucleotide biosynthesis, IMP => ADP,ATP (M00049)
- Pyrimidine ribonucleotide biosynthesis, UMP => UDP/UTP,CDP/CTP (M00052)
- Coenzyme A biosynthesis, pantothenate => CoA (M00120)
- Heme biosynthesis, plants and bacteria, glutamate => heme (M00121)
- Biotin biosynthesis, pimeloyl-ACP/CoA => biotin (M00123)
- Menaquinone biosynthesis, modified futalosine pathway (M00931)
